Thiobacillus denitrificans ATCC 25259 SEED model (ModelSEED/ProjectNotebooks): Glycine cleavage system
Organism: Thiobacillus denitrificans ATCC 25259
3 reactions and 5 genes.

- Tetrahydrofolate + S-Aminomethyldihydrolipoylprotein => NH3 + 5-10-Methylenetetrahydrofolate + Dihydrolipolprotein in the cytosol. S-aminomethyldihydrolipoylprotein:(6S)-tetrahydrofolate (EC 2.1.2.10), encoded by peg.126 and peg.127.
- NAD + Dihydrolipolprotein <=> NADH + H+ + Lipoylprotein in the cytosol. dihydrolipoylprotein:NAD+ oxidoreductase (EC 1.8.1.4), encoded by (peg.125 and peg.126) or (peg.125 and peg.126 and peg.182) or (peg.1472).
- Glycine + H+ + Lipoylprotein => CO2 + S-Aminomethyldihydrolipoylprotein in the cytosol. glycine:lipoylprotein oxidoreductase (decarboxylating and (EC 1.4.4.2), encoded by (peg.125) or (peg.182).